Alternate Carbon and Nitrogen source, D Amino acids Metabolism in an organism or community that the file does not name
Subsystem of 31753 (SBRG/Pseudomonas_putida_GEMs), a genome-scale metabolic model of an organism or community that the file does not name. It holds 9 reactions and 3 genes.
The model file names no subsystems; reactions are grouped by the subsystem or pathway that their identifiers have in BiGG, VMH, KEGG or MetaCyc, so a group may be only a fragment of its pathway.

1. D Amino acid dehydrogenase tyr D (DAAD11), EC 1.4.99.1
   FAD + H2O + D Tyrosine => 3-(4-Hydroxyphenyl)pyruvate + FADH2 + Ammonium  (cytosol)
   Genes: PP_5270 or PP_2246

2. D Amino acid dehydrogenase val D (DAAD12), EC 1.4.99.1
   FAD + H2O + D Valine => 3-Methyl-2-oxobutanoate + FADH2 + Ammonium  (cytosol)
   Genes: PP_5270 or PP_2246

3. D Amino acid dehydrogenase arg D (DAAD2), EC 1.4.99.1
   D-Arginine + FAD + H2O => 2-Oxoarginine + FADH2 + Ammonium  (cytosol)
   Genes: PP_5270 or PP_2246

4. D Amino acid dehydrogenase leu D (DAAD3), EC 1.4.99.1
   FAD + H2O + D Leucine => 4-Methyl-2-oxopentanoate + FADH2 + Ammonium  (cytosol)
   Genes: PP_5270 or PP_2246

5. D Amino acid dehydrogenase D met (DAAD4), EC 1.4.99.1
   FAD + H2O + D-Methionine => 2-keto-4-methylthiobutyrate + FADH2 + Ammonium  (cytosol)
   Genes: PP_5270 or PP_2246

6. D Amino acid dehydrogenase orn D (DAAD5), EC 1.4.99.1
   FAD + H2O + D-Ornithine => 5-Amino-2-oxopentanoate + FADH2 + Ammonium  (cytosol)
   Genes: PP_5270 or PP_2246

7. D Amino acid dehydrogenase pro D (DAAD7), EC 1.4.99.1
   FAD + D-Proline => 1-Pyrroline-2-carboxylate + FADH2 + H+  (cytosol)
   Genes: PP_5270 or PP_2246

8. Delta1 piperideine 2 carboxylate reductase (1P2CBXLR), EC 1.5.1.21
   1-Pyrroline-2-carboxylate + 2 H+ + NADPH => NADP+ + L-Proline  (cytosol)
   Genes: PP_3591

9. D Amino acid dehydrogenase ser D (DAAD8), EC 1.4.99.1
   FAD + H2O + D-Serine => FADH2 + Hydroxypyruvate + Ammonium  (cytosol)
   Genes: PP_5270